Cell Envelope Biosynthesis in an organism or community that the file does not name
Subsystem of iANid1221 (ZenglerLab/AspergillusGEM), a genome-scale metabolic model of an organism or community that the file does not name. It holds 39 reactions and 11 genes.

- CTP + 3 H+ + 1-(11Z)-octadecenoyl,2-hexadecanoyl-sn-glycerol 3-phosphate → Diphosphate + CDP-1-(9Z)-octadecenoyl,2-hexadecanoyl-sn-glycerol in the _c. CDP-diacylglycerol synthetase (18:1(11Z)/16:0), encoded by ANIA_06920.
- Myo-Inositol + CDP-1-(9Z)-octadecenoyl,2-hexadecanoyl-sn-glycerol → CMP + 2 H+ + 1-Phosphatidyl-D-myo-inositol (1-(11Z)-octadecenoyl,2-hexadecanoyl, 18:1(11Z)/16:0) in the _c. CDP-diacylglycerol: myo-inositol 3-phosphatidyltransferase (18:1(11Z)/16:0), encoded by ANIA_04668.
- Glycerol 3-phosphate + CDP-1-(9Z)-octadecenoyl,2-hexadecanoyl-sn-glycerol → CMP + Phosphatidylglycerophosphate (1-(11Z)-octadecenoyl,2-hexadecanoyl, 18:1(11Z)/16:0) in the _c. phosphatidylglycerolphosphate synthase (18:1(11Z)/16:0), encoded by ANIA_07059.
- CTP + 3 H+ + 1-(9Z)-octadecenoyl,2-hexadecanoyl-sn-glycerol 3-phosphate → Diphosphate + CDP-1-(11Z)-octadecenoyl,2-hexadecanoyl-sn-glycerol in the _c. CDP-diacylglycerol synthetase (18:1(9Z)/16:0), encoded by ANIA_06920.
- Myo-Inositol + CDP-1-(11Z)-octadecenoyl,2-hexadecanoyl-sn-glycerol → CMP + 2 H+ + 1-Phosphatidyl-D-myo-inositol (1-(9Z)-octadecenoyl,2-hexadecanoyl, 18:1(9Z)/16:0) in the _c. CDP-diacylglycerol: myo-inositol 3-phosphatidyltransferase (18:1(9Z)/16:0), encoded by ANIA_04668.
- Glycerol 3-phosphate + CDP-1-(11Z)-octadecenoyl,2-hexadecanoyl-sn-glycerol → CMP + Phosphatidylglycerophosphate (1-(9Z)-octadecenoyl,2-hexadecanoyl, 18:1(9Z)/16:0) in the _c. phosphatidylglycerolphosphate synthase (18:1(9Z)/16:0), encoded by ANIA_07059.
- CDPethanolamine + 1,2-Diacyl-sn-glycerol (1-octadecanoyl,2-(9Z)-octadecenoyl, 18:0/18:1(9Z)) → CMP + H+ + phosphatidylethanolamine (18:0/18:1(9Z)) in the _c. CDP-ethanolamine: diacylglycerol ethanolamine phosphotransferase (18:0/18:1(9Z)), encoded by ANIA_03295.
- H2O + phosphatidylethanolamine (18:0/18:1(9Z)) → H+ + octadecenoate (18:1(9Z)) + 1-Acyl-sn-glycero-3-phosphoethanolamine (18:0) in the _c. phospholipase A2 (18:0/18:1(9Z)), encoded by ANIA_08627.
- H2O + 1-Acyl-sn-glycero-3-phosphoethanolamine (18:0) → H+ + Octadecanoate (n-C18:0) + sn-Glycero-3-phosphoethanolamine in the _c. lysophospholipase (18:0), encoded by ANIA_11276.
- H2O + phosphatidylethanolamine (18:0/18:1(9Z)) → Ethanolamine + H+ + 1-octadecanoyl,2-(9Z)-octadecenoyl-sn-glycerol 3-phosphate in the _c. phospholipase D (18:0/18:1(9Z)), encoded by ANIA_045633 or ANIA_07585 or ANIA_07991 or ANIA_06270 or ANIA_11346.
- CDPethanolamine + 1,2-Diacyl-sn-glycerol (1-(11Z)-octadecenoyl,2-(9Z)-octadecenoyl, 18:1(11Z)/18:1(9Z)) → CMP + H+ + phosphatidylethanolamine (18:1(11Z)/18:1(9Z)) in the _c. CDP-ethanolamine: diacylglycerol ethanolamine phosphotransferase (18:1(11Z)/18:1(9Z)), encoded by ANIA_03295.
- H2O + phosphatidylethanolamine (18:1(11Z)/18:1(9Z)) → H+ + octadecenoate (18:1(9Z)) + 1-Acyl-sn-glycero-3-phosphoethanolamine (18:1(11Z)) in the _c. phospholipase A2 (18:1(11Z)/18:1(9Z)), encoded by ANIA_08627.
- H2O + 1-Acyl-sn-glycero-3-phosphoethanolamine (18:1(11Z)) → H+ + Octadecenoate (n-C18:1) + sn-Glycero-3-phosphoethanolamine in the _c. lysophospholipase (18:1(11Z)), encoded by ANIA_11276.
- H2O + phosphatidylethanolamine (18:1(11Z)/18:1(9Z)) → Ethanolamine + H+ + 1-(11Z)-octadecenoyl,2-(9Z)-octadecenoyl-sn-glycerol 3-phosphate in the _c. phospholipase D (18:1(11Z)/18:1(9Z)), encoded by ANIA_045633 or ANIA_07585 or ANIA_07991 or ANIA_06270 or ANIA_11346.
- CDPethanolamine + 1,2-Diacyl-sn-glycerol (1,2-di-(9Z)-octadecenoyl, 18:1(9Z)/18:1(9Z)) → CMP + H+ + phosphatidylethanolamine (18:1(9Z)/18:1(9Z)) in the _c. CDP-ethanolamine: diacylglycerol ethanolamine phosphotransferase (18:1(9Z)/18:1(9Z)), encoded by ANIA_03295.
- H2O + phosphatidylethanolamine (18:1(9Z)/18:1(9Z)) → H+ + octadecenoate (18:1(9Z)) + 1-Acyl-sn-glycero-3-phosphoethanolamine (18:1(9Z)) in the _c. phospholipase A2 (18:1(9Z)/18:1(9Z)), encoded by ANIA_08627.
- H2O + 1-Acyl-sn-glycero-3-phosphoethanolamine (18:1(9Z)) → H+ + octadecenoate (18:1(9Z)) + sn-Glycero-3-phosphoethanolamine in the _c. lysophospholipase (18:1(9Z)), encoded by ANIA_11276.
- H2O + phosphatidylethanolamine (18:1(9Z)/18:1(9Z)) → Ethanolamine + H+ + 1,2-di-(9Z)-octadecenoyl-sn-glycerol 3-phosphate in the _c. phospholipase D (18:1(9Z)/18:1(9Z)), encoded by ANIA_045633 or ANIA_07585 or ANIA_07991 or ANIA_06270 or ANIA_11346.
- H2O + phosphatidylethanolamine (18:0/18:2(9Z,12Z)) → H+ + linoleic acid (all cis C18:2) n-6 + 1-Acyl-sn-glycero-3-phosphoethanolamine (18:0) in the _c. phospholipase A2 (18:0/18:2(9Z,12Z)), encoded by ANIA_08627.
- H2O + phosphatidylethanolamine (18:0/18:3(5Z,9Z,12Z)) → H+ + 1-Acyl-sn-glycero-3-phosphoethanolamine (18:0) + pinolenic acid (18:3(5Z,9Z,12Z)) in the _c. phospholipase A2 (18:0/18:3(5Z,12Z,15Z)), encoded by ANIA_08627.
- H2O + phosphatidylethanolamine (18:0/18:4(5Z,9Z,12Z,15Z)) → coniferonic acid (18:4(5Z,9Z,12Z,15Z)) + 1-Acyl-sn-glycero-3-phosphoethanolamine (18:0) in the _c. phospholipase A2 (18:0/18:4(5Z,9Z,12Z,15Z)), encoded by ANIA_08627.
- H2O + phosphatidylethanolamine (18:1(11Z)/18:2(9Z,12Z)) → H+ + linoleic acid (all cis C18:2) n-6 + 1-Acyl-sn-glycero-3-phosphoethanolamine (18:1(11Z)) in the _c. phospholipase A2 (18:1(11Z)/18:2(9Z,12Z)), encoded by ANIA_08627.
- H2O + phosphatidylethanolamine (18:1(11Z)/18:3(5Z,9Z,12Z)) → H+ + 1-Acyl-sn-glycero-3-phosphoethanolamine (18:1(11Z)) + pinolenic acid (18:3(5Z,9Z,12Z)) in the _c. phospholipase A2 (18:1(11Z)/18:3(5Z,12Z,15Z)), encoded by ANIA_08627.
- H2O + phosphatidylethanolamine (18:1(11Z)/18:4(5Z,9Z,12Z,15Z)) → coniferonic acid (18:4(5Z,9Z,12Z,15Z)) + 1-Acyl-sn-glycero-3-phosphoethanolamine (18:1(11Z)) in the _c. phospholipase A2 (18:1(11Z)/18:4(5Z,9Z,12Z,15Z)), encoded by ANIA_08627.
- H2O + phosphatidylethanolamine (18:1(9Z)/18:2(9Z,12Z)) → H+ + linoleic acid (all cis C18:2) n-6 + 1-Acyl-sn-glycero-3-phosphoethanolamine (18:1(9Z)) in the _c. phospholipase A2 (18:1(9Z)/18:2(9Z,12Z)), encoded by ANIA_08627.
- H2O + phosphatidylethanolamine (18:1(9Z)/18:3(5Z,9Z,12Z)) → H+ + 1-Acyl-sn-glycero-3-phosphoethanolamine (18:1(9Z)) + pinolenic acid (18:3(5Z,9Z,12Z)) in the _c. phospholipase A2 (18:1(9Z)/18:3(5Z,12Z,15Z)), encoded by ANIA_08627.
- H2O + phosphatidylethanolamine (18:1(9Z)/18:4(5Z,9Z,12Z,15Z)) → coniferonic acid (18:4(5Z,9Z,12Z,15Z)) + 1-Acyl-sn-glycero-3-phosphoethanolamine (18:1(9Z)) in the _c. phospholipase A2 (18:1(9Z)/18:4(5Z,9Z,12Z,15Z)), encoded by ANIA_08627.
- H2O + phosphatidylethanolamine (18:2(9Z,12Z)/18:3(5Z,9Z,12Z)) → H+ + 1-Acyl-sn-glycero-3-phosphoethanolamine (18:2(9Z,12Z)) + pinolenic acid (18:3(5Z,9Z,12Z)) in the _c. phospholipase A2 (18:2(9Z,12Z)/18:3(5Z,12Z,15Z)), encoded by ANIA_08627.
- H2O + 1-Acyl-sn-glycero-3-phosphoethanolamine (18:2(9Z,12Z)) → H+ + linoleic acid (all cis C18:2) n-6 + sn-Glycero-3-phosphoethanolamine in the _c. lysophospholipase (18:2(9Z,12Z)), encoded by ANIA_11276.
- H2O + phosphatidylethanolamine (18:0/18:2(9Z,12Z)) → Ethanolamine + H+ + 1-octadecanoyl,2-(9Z,12Z)-octadecadienoyl-sn-glycerol 3-phosphate in the _c. phospholipase D (18:0/18:2(9Z,12Z)), encoded by ANIA_045633 or ANIA_07585 or ANIA_07991 or ANIA_06270 or ANIA_11346.
- H2O + phosphatidylethanolamine (18:0/18:3(5Z,9Z,12Z)) → Ethanolamine + H+ + 1-octadecanoyl,2-(5Z,9Z,12Z)-octadecatrienoyl-sn-glycerol 3-phosphate in the _c. phospholipase D (18:0/18:3(5Z,12Z,15Z)), encoded by ANIA_045633 or ANIA_07585 or ANIA_07991 or ANIA_06270 or ANIA_11346.
- H2O + phosphatidylethanolamine (18:0/18:4(5Z,9Z,12Z,15Z)) → Ethanolamine + H+ + 1-octadecanoyl,2-(5Z,9Z,12Z,15Z)-octadecatetraenoyl-sn-glycerol 3-phosphate in the _c. phospholipase D (18:0/18:4(5Z,9Z,12Z,15Z)), encoded by ANIA_045633 or ANIA_07585 or ANIA_07991 or ANIA_06270 or ANIA_11346.
- H2O + phosphatidylethanolamine (18:1(11Z)/18:2(9Z,12Z)) → Ethanolamine + H+ + 1-(11Z)-octadecenoyl,2-(9Z,12Z)-octadecadienoyl-sn-glycerol 3-phosphate in the _c. phospholipase D (18:1(11Z)/18:2(9Z,12Z)), encoded by ANIA_045633 or ANIA_07585 or ANIA_07991 or ANIA_06270 or ANIA_11346.
- H2O + phosphatidylethanolamine (18:1(11Z)/18:3(5Z,9Z,12Z)) → Ethanolamine + H+ + 1-(11Z)-octadecenoyl,2-(5Z,9Z,12Z)-octadecatrienoyl-sn-glycerol 3-phosphate in the _c. phospholipase D (18:1(11Z)/18:3(5Z,12Z,15Z)), encoded by ANIA_045633 or ANIA_07585 or ANIA_07991 or ANIA_06270 or ANIA_11346.
- H2O + phosphatidylethanolamine (18:1(11Z)/18:4(5Z,9Z,12Z,15Z)) → Ethanolamine + H+ + 1-(11Z)-octadecenoyl,2-(5Z,9Z,12Z,15Z)-octadecatetraenoyl-sn-glycerol 3-phosphate in the _c. phospholipase D (18:1(11Z)/18:4(5Z,9Z,12Z,15Z)), encoded by ANIA_045633 or ANIA_07585 or ANIA_07991 or ANIA_06270 or ANIA_11346.
- H2O + phosphatidylethanolamine (18:1(9Z)/18:2(9Z,12Z)) → Ethanolamine + H+ + 1-(9Z)-octadecenoyl,2-(9Z,12Z)-octadecadienoyl-sn-glycerol 3-phosphate in the _c. phospholipase D (18:1(9Z)/18:2(9Z,12Z)), encoded by ANIA_045633 or ANIA_07585 or ANIA_07991 or ANIA_06270 or ANIA_11346.
- H2O + phosphatidylethanolamine (18:1(9Z)/18:3(5Z,9Z,12Z)) → Ethanolamine + H+ + 1-(9Z)-octadecenoyl,2-(5Z,9Z,12Z)-octadecatrienoyl-sn-glycerol 3-phosphate in the _c. phospholipase D (18:1(9Z)/18:3(5Z,12Z,15Z)), encoded by ANIA_045633 or ANIA_07585 or ANIA_07991 or ANIA_06270 or ANIA_11346.
- H2O + phosphatidylethanolamine (18:1(9Z)/18:4(5Z,9Z,12Z,15Z)) → Ethanolamine + H+ + 1-(9Z)-octadecenoyl,2-(5Z,9Z,12Z,15Z)-octadecatetraenoyl-sn-glycerol 3-phosphate in the _c. phospholipase D (18:1(9Z)/18:4(5Z,9Z,12Z,15Z)), encoded by ANIA_045633 or ANIA_07585 or ANIA_07991 or ANIA_06270 or ANIA_11346.
- H2O + phosphatidylethanolamine (18:2(9Z,12Z)/18:3(5Z,9Z,12Z)) → Ethanolamine + H+ + 1-(9Z,12Z)-octadecadienoyl,2-(5Z,9Z,12Z)-octadecatrienoyl-sn-glycerol 3-phosphate in the _c. phospholipase D (18:2(9Z,12Z)/18:3(5Z,12Z,15Z)), encoded by ANIA_045633 or ANIA_07585 or ANIA_07991 or ANIA_06270 or ANIA_11346.